Path2Models BMID000000140888: Pantothenate and CoA biosynthesis
Organism: Cyanothece sp. (strain PCC 7425 / ATCC 29141)
18 reactions and 26 genes.
The model assigns no subsystems; reactions are grouped by the KEGG pathway of their KEGG reaction, so a group may be only a fragment of its pathway. Arrows are two-way because the pipeline did not curate directions.

reaction | equation | compartment | EC | gene rule | PMID
pyruvate:pyruvate acetaldehydetransferase (decarboxylating) | H(+) + 2 pyruvate <=> CO(2) + 2-acetyllactate | intracellular | 2.2.1.6, 4.1.3.18 | Cyan7425_0544 or Cyan7425_0719 or Cyan7425_2710 or MetaCyc_GJDE_351_MONOMER or MetaCyc_GJDE_2539_MONOMER or MetaCyc_GJDE_526_MONOMER | -
2,3-Dihydroxy-3-methylbutanoate:NADP+ oxidoreductase (isomerizing) | H(+) + 2-acetyllactate + NADPH <=> NADP(+) + 2,3-dihydroxy-3-methylbutanoate | intracellular | 1.1.1.86 | Cyan7425_1343 or MetaCyc_GJDE_1159_MONOMER | -
2,3-Dihydroxy-3-methylbutanoate hydro-lyase | 2,3-dihydroxy-3-methylbutanoate <=> H2O + 3-methyl-2-oxobutanoate | intracellular | 4.2.1.9 | Cyan7425_0847 or MetaCyc_GJDE_660_MONOMER | -
L-Valine:2-oxoglutarate aminotransferase | 3-methyl-2-oxobutanoate + L-glutamate <=> L-valine zwitterion + 2-oxoglutarate | intracellular | 2.6.1.42, 2.6.1.6 | Cyan7425_2033 or Cyan7425_2488 or Cyan7425_4228 or MetaCyc_GJDE_1854_MONOMER | -
5,10-Methylenetetrahydrofolate:3-methyl-2-oxobutanoate hydroxymethyltransferase | (6R)-5,10-methylenetetrahydrofolate + H2O + 3-methyl-2-oxobutanoate <=> (6S)-5,6,7,8-tetrahydrofolate + 2-dehydropantoate | intracellular | 2.1.2.11 | Cyan7425_4162 or MetaCyc_GJDE_4007_MONOMER | -
N-[(R)-4'-Phosphopantothenoyl]-L-cysteine carboxy-lyase | H(+) + N-[(R)-4-phosphonatopantothenoyl]-L-cysteinate <=> CO(2) + D-pantetheine 4'-phosphate | intracellular | 4.1.1.36 | Cyan7425_1385 or MetaCyc_GJDE_1201_MONOMER | -
ATP:pantothenate 4'-phosphotransferase | H(+) + D-pantetheine 4'-phosphate + ADP <=> pantetheine + ATP | intracellular | 2.7.1.33, 2.7.1.34 | Cyan7425_4022 | -
ATP:pantetheine-4'-phosphate adenylyltransferase | H(+) + ATP + D-pantetheine 4'-phosphate <=> diphosphate(3-) + 3'-dephospho-CoA(2-) | intracellular | 2.7.7.3 | Cyan7425_3308 or MetaCyc_GJDE_3138_MONOMER | -
ATP:dephospho-CoA 3'-phosphotransferase | H(+) + CoA + ADP <=> ATP + 3'-dephospho-CoA(2-) | intracellular | 2.7.1.24 | Cyan7425_3790 or MetaCyc_GJDE_3629_MONOMER | -
Dephospho-CoA nucleotidohydrolase | H2O + 3'-dephospho-CoA(2-) <=> 2 H(+) + AMP + D-pantetheine 4'-phosphate | intracellular | 3.6.1.9 | Cyan7425_3308 | -
[Acyl-carrier-protein] 4'-pantetheine-phosphohydrolase | H2O + holo-[acyl-carrier protein] <=> apo-[acyl-carrier protein] + D-pantetheine 4'-phosphate | intracellular | 3.1.4.14 | - | -
CoA:apo-[acyl-carrier-protein] pantetheinephosphotransferase | CoA + apo-[acyl-carrier protein] <=> adenosine 3',5'-bisphosphate + holo-[acyl-carrier protein] | intracellular | 2.7.8.-, 2.7.8.7 | Cyan7425_0644 or MetaCyc_GJDE_450_MONOMER | -
(R)-Pantoate:beta-alanine ligase (AMP-forming) | H(+) + diphosphate(3-) + AMP + (R)-pantothenate <=> beta-alanine zwitterion + ATP + (R)-pantoate | intracellular | 6.3.2.1 | Cyan7425_3339 | -
Pantothenate amidohydrolase | H2O + (R)-pantothenate <=> beta-alanine zwitterion + (R)-pantoate | intracellular | 3.5.1.22 | Cyan7425_3339 | -
(R)-4'-Phosphopantothenate:L-cysteine ligase | H(+) + diphosphate(3-) + AMP + N-[(R)-4-phosphonatopantothenoyl]-L-cysteinate <=> ATP + (R)-4'-phosphopantothenate + L-cysteine zwitterion | intracellular | 6.3.2.5 | Cyan7425_1385 | -
(R)-4'-Phosphopantothenate:L-cysteine ligase | (R)-4'-phosphopantothenate + L-cysteine zwitterion + CTP(3-) <=> H(+) + diphosphate(3-) + CMP + N-[(R)-4-phosphonatopantothenoyl]-L-cysteinate | intracellular | 6.3.2.5 | Cyan7425_1385 or MetaCyc_GJDE_1201_MONOMER | -
ATP:pantothenate 4'-phosphotransferase | H(+) + N-[(R)-4-phosphonatopantothenoyl]-L-cysteinate + ADP <=> ATP + N-[(R)-pantothenoyl]-L-cysteinate | intracellular | 2.7.1.33 | Cyan7425_4022 | -
ATP:pantothenate 4'-phosphotransferase | H(+) + (R)-4'-phosphopantothenate + ADP <=> ATP + (R)-pantothenate | intracellular | 2.7.1.33 | Cyan7425_4022 | -